One subsystem of KBase model GCF_000013005.1, a genome-scale metabolic model of Erythrobacter litoralis HTCC2594: 9 reactions and 7 genes.
The model file names no subsystems; reactions are grouped by the subsystem or pathway that their identifiers have in BiGG, VMH, KEGG or MetaCyc, so a group may be only a fragment of its pathway.

1. acetyl-CoA:3-methyl-2-oxobutanoate C-acetyltransferase (thioester-hydrolysing, carboxymethyl-forming), EC 2.3.3.13, 4.1.3.12
   H2O + Acetyl-CoA + 3-Methyl-2-oxobutanoate -> CoA + H+ + 2-Isopropylmalate  (cytosol)
   Genes: EL2594_RS05415

2. 2-Isopropylmalate hydro-lyase, EC 4.2.1.33
   2-Isopropylmalate <-> H2O + 2-Isopropylmaleate  (cytosol)
   Genes: EL2594_RS03265 or EL2594_RS03275 or (EL2594_RS03275 and EL2594_RS03265)

3. 3-Isopropylmalate hydro-lyase, EC 4.2.1.33
   3-Isopropylmalate <-> H2O + 2-Isopropylmaleate  (cytosol)
   Genes: EL2594_RS03265 or EL2594_RS03275 or (EL2594_RS03275 and EL2594_RS03265)

4. (S)-2-Aceto-2-hydroxybutanoate:NADP+ oxidoreductase (isomerizing), EC 1.1.1.86, 5.4.99.3
   2-Aceto-2-hydroxybutanoate <-> (R)-3-Hydroxy-3-methyl-2-oxopentanoate  (cytosol)
   Genes: EL2594_RS05450

5. (R)-2,3-Dihydroxy-3-methylpentanoate:NADP+ oxidoreductase (isomerizing), EC 1.1.1.86
   NADP + 2,3-Dihydroxy-3-methylvalerate <-> NADPH + H+ + (R)-3-Hydroxy-3-methyl-2-oxopentanoate  (cytosol)
   Genes: EL2594_RS05450

6. 3-Isopropylmalate:NAD+ oxidoreductase, EC 1.1.1.85
   NAD + 3-Isopropylmalate <-> NADH + H+ + 2-isopropyl-3-oxosuccinate  (cytosol)
   Genes: EL2594_RS08255

7. L-Isoleucine:NAD+ oxidoreductase(deaminating), EC 1.4.1.9
   H2O + NAD + L-Isoleucine <-> NADH + NH3 + H+ + 3MOP  (cytosol)
   Genes: EL2594_RS03820

8. (R)-2,3-Dihydroxy-3-methylpentanoate hydro-lyase, EC 4.2.1.9
   2,3-Dihydroxy-3-methylvalerate -> H2O + 3MOP  (cytosol)
   Genes: EL2594_RS06835

9. (R)-2,3-Dihydroxy-3-methylbutanoate:NADP+ oxidoreductase (isomerizing), EC 1.1.1.86
   NADP + 2,3-Dihydroxy-isovalerate <-> NADPH + H+ + 2-Oxo-3-hydroxyisovalerate  (cytosol)
   Genes: EL2594_RS05450

Genes: EL2594_RS05415, EL2594_RS05450, EL2594_RS03265, EL2594_RS03275, EL2594_RS08255, EL2594_RS03820, EL2594_RS06835

Subsystem: Valine, leucine and isoleucine biosynthesis